Cholesterol metabolism in Blautia nov ERR1022340
Subsystem of AGORA2 Blautia nov ERR1022340, a genome-scale metabolic model of Blautia nov ERR1022340, version 2.01. It holds 4 reactions and 3 genes.

1. Dimethylallyltranstransferase, EC 2.5.1.1
   Dimethylallyl diphosphate + Isopentenyl diphosphate → Geranyl diphosphate + Diphosphate  (cytosol)
   Genes: ERR1022340.contigs.RAST.CDS.872 and ERR1022340.contigs.RAST.CDS.872 and ERR1022340.contigs.RAST.CDS.872 and ERR1022340.contigs.RAST.CDS.872

2. Geranyltranstransferase, EC 2.5.1.10
   Geranyl diphosphate + Isopentenyl diphosphate → Farnesyl diphosphate + Diphosphate  (cytosol)
   Genes: ERR1022340.contigs.RAST.CDS.872 and ERR1022340.contigs.RAST.CDS.872 and ERR1022340.contigs.RAST.CDS.872 and ERR1022340.contigs.RAST.CDS.872

3. Farnesyltranstransferase, EC 2.5.1.29
   Farnesyl diphosphate + Isopentenyl diphosphate → 2-trans,6-trans,10-trans-geranylgeranyl diphosphate(3-) + Diphosphate  (cytosol)
   Genes: ERR1022340.contigs.RAST.CDS.872 or ERR1022340.contigs.RAST.CDS.872 or ERR1022340.contigs.RAST.CDS.978

4. Farnesyltranstransferase (Trans, Trans, Cis-Geranylgeranyl Diphosphate-Generating), EC 2.5.1.-
   Farnesyl diphosphate + Isopentenyl diphosphate → Diphosphate + trans,trans,cis-Geranylgeranyl diphosphate  (cytosol)
   Genes: ERR1022340.contigs.RAST.CDS.1109

Genes: ERR1022340.contigs.RAST.CDS.872, ERR1022340.contigs.RAST.CDS.978, ERR1022340.contigs.RAST.CDS.1109